One subsystem of Skeletal Muscle ['T1(81375)'] (ACabbia/tissueModels-distance), a genome-scale metabolic model of an organism or community that the file does not name: 32 reactions and 37 genes.
The model file names no subsystems; reactions are grouped by the subsystem or pathway that their identifiers have in BiGG, VMH, KEGG or MetaCyc, so a group may be only a fragment of its pathway.

1. methylmalonyl-CoA epimerase/racemase, EC 5.1.99.1
   (R)-methylmalonyl-CoA(5-) <=> (S)-methylmalonyl-CoA(5-)  (mitochondrion)
   Genes: HGNC:16732

2. Methylmalonyl-CoA decarboxylase, mitochondrial, EC 4.1.1.41, 4.1.1.9
   proton + (S)-methylmalonyl-CoA(5-) => carbon dioxide + propionyl-CoA(4-)  (mitochondrion)
   Genes: HGNC:7150

3. acetyl-CoA C-acetyltransferase, mitochondrial, EC 2.3.1.16, 2.3.1.9
   2-methylacetoacetyl-CoA(4-) + coenzyme A(4-) <=> acetyl-CoA(4-) + propionyl-CoA(4-)  (mitochondrion)
   Genes: HGNC:4803 or HGNC:83 or HGNC:93

4. Propionyl-CoA carboxylase, mitochondrial, EC 6.4.1.3
   ATP(4-) + hydrogencarbonate + propionyl-CoA(4-) => ADP(3-) + proton + (S)-methylmalonyl-CoA(5-) + hydrogenphosphate  (mitochondrion)
   Genes: HGNC:8653 and HGNC:8654

5. methylcrotonoyl-CoA carboxylase, mitochondrial, EC 6.4.1.4
   3-methylbut-2-enoyl-CoA(4-) + ATP(4-) + hydrogencarbonate <=> trans-3-methylglutaconyl-CoA(5-) + ADP(3-) + proton + hydrogenphosphate  (mitochondrion)
   Genes: HGNC:6936 and HGNC:6937

6. methylglutaconyl-CoA hydratase (reversible), mitochondrial, EC 4.2.1.18
   trans-3-methylglutaconyl-CoA(5-) + water <=> (3S)-3-hydroxy-3-methylglutaryl-CoA  (mitochondrion)
   Genes: HGNC:890

7. RE2453
   2-methylcrotonoyl-CoA(4-) + ATP(4-) + hydrogencarbonate <=> 2-methylglutaconyl-CoA + ADP(3-) + proton + hydrogenphosphate  (mitochondrion)
   Genes: HGNC:6936 or HGNC:6937

8. RE2454
   2-methylglutaconyl-CoA + water <=> 2-methylglutaconic acid + coenzyme A(4-) + proton  (mitochondrion)
   Genes: HGNC:6936 or HGNC:6937

9. methylmalonate-semialdehyde dehydrogenase, EC 1.2.1.27
   2-methyl-3-oxopropanoate + coenzyme A(4-) + NAD(1-) => carbon dioxide + NADH(2-) + propionyl-CoA(4-)  (mitochondrion)
   Genes: HGNC:7179

10. 3-hydroxyacyl-CoA dehydrogenase (2-Methylacetoacetyl-CoA), mitochondrial, EC 1.1.1.178, 1.1.1.35
   (2S,3S)-3-hydroxy-2-methylbutanoyl-CoA(4-) + NAD(1-) <=> 2-methylacetoacetyl-CoA(4-) + proton + NADH(2-)  (mitochondrion)
   Genes: HGNC:3247 or HGNC:4799 or HGNC:4800

11. 3-hydroxyisobutyrate dehydrogenase, mitochondrial, EC 1.1.1.31
   3-hydroxy-2-isobutyrate + NAD(1-) <=> 2-methyl-3-oxopropanoate + proton + NADH(2-)  (mitochondrion)
   Genes: HGNC:4907

12. L-3-aminoisobutyrate transaminase, mitochondrial, EC 2.6.1.40
   2-methyl-3-oxopropanoate + L-glutamate(1-) <=> (S)-3-aminoisobutyric acid + 2-oxoglutarate(2-)  (mitochondrion)

13. isoleucine transaminase, mitochondrial, EC 2.6.1.42
   2-oxoglutarate(2-) + L-isoleucine <=> 3-methyl-2-oxovalerate + L-glutamate(1-)  (mitochondrion)
   Genes: HGNC:977

14. 2-oxoisovalerate dehydrogenase (acylating; 3-methyl-2-oxopentanoate), mitochondrial, EC 1.2.1, 1.2.1.25
   3-methyl-2-oxovalerate + coenzyme A(4-) + NAD(1-) => 2-methylbutanoyl-CoA(4-) + carbon dioxide + NADH(2-)  (mitochondrion)
   Genes: (HGNC:2698 and HGNC:HGNC:987 and HGNC:986 and HGNC:HGNC:2898) or (HGNC:2698 and HGNC:HGNC:2898 and HGNC:HGNC:987 and HGNC:986)

15. acyl-CoA dehydrogenase (2-methylbutanoyl-CoA), mitochondrial, EC 1.3.99.3
   2-methylbutanoyl-CoA(4-) + FAD => 2-methylcrotonoyl-CoA(4-) + FADH2(2-)  (mitochondrion)
   Genes: HGNC:89 or HGNC:91

16. 2-Methylprop-2-enoyl-CoA (2-Methylbut-2-enoyl-CoA), mitochondrial, EC 4.2.1.17
   2-methylcrotonoyl-CoA(4-) + water <=> (2S,3S)-3-hydroxy-2-methylbutanoyl-CoA(4-)  (mitochondrion)
   Genes: HGNC:3151 or (HGNC:4801 and HGNC:4803)

17. (S)-2-methylbutanoyl-CoA:acceptor 2,3-oxidoreductase Valine, leucine and isoleucine degradation EC:1.3.99.12
   2-methylbutanoyl-CoA(4-) + coenzyme Q10 => 2-methylcrotonoyl-CoA(4-) + ubiquinol-10  (mitochondrion)
   Genes: HGNC:91

18. (S)-Methylmalonate semialdehyde:NAD+ oxidoreductase Valine, leucine and isoleucine degradation EC:1.2.1.3
   2-methyl-3-oxopropanoate + water + NAD(1-) <=> methylmalonic acid + 2 proton + NADH(2-)  (mitochondrion)
   Genes: HGNC:403 or HGNC:404 or HGNC:407 or HGNC:412 or HGNC:877

19. (S)-Methylmalonyl-CoA hydrolase Propanoate metabolism EC:3.1.2.17
   water + (S)-methylmalonyl-CoA(5-) <=> methylmalonic acid + coenzyme A(4-) + proton  (mitochondrion)

20. 2-oxoisovalerate dehydrogenase (acylating; 4-methyl-2-oxopentaoate), mitochondrial, EC 1.2.1, 1.2.1.25
   4-methyl-2-oxopentanoate + coenzyme A(4-) + NAD(1-) => carbon dioxide + isovaleryl-CoA(4-) + NADH(2-)  (mitochondrion)
   Genes: (HGNC:2698 and HGNC:HGNC:987 and HGNC:986 and HGNC:HGNC:2898) or (HGNC:2698 and HGNC:HGNC:2898 and HGNC:HGNC:987 and HGNC:986)

21. acyl-CoA dehydrogenase (isovaleryl-CoA), mitochondrial, EC 1.3.8.4, 1.3.8.7, 1.3.99.10
   FAD + isovaleryl-CoA(4-) => 3-methylbut-2-enoyl-CoA(4-) + FADH2(2-)  (mitochondrion)
   Genes: HGNC:6186

22. 3-Methylbutanoyl-CoA:(acceptor) 2,3-oxidoreductase Valine, leucine and isoleucine degradation EC:1.3.99.10
   isovaleryl-CoA(4-) + coenzyme Q10 => 3-methylbut-2-enoyl-CoA(4-) + ubiquinol-10  (mitochondrion)
   Genes: HGNC:6186

23. 2-oxoisovalerate dehydrogenase (acylating; 3-methyl-2-oxobutanoate), mitochondrial, EC 1.2.1.25
   3-methyl-2-oxobutanoate + coenzyme A(4-) + NAD(1-) => carbon dioxide + isobutyryl-CoA(4-) + NADH(2-)  (mitochondrion)
   Genes: (HGNC:2698 and HGNC:HGNC:987 and HGNC:986 and HGNC:HGNC:2898) or (HGNC:2698 and HGNC:HGNC:2898 and HGNC:HGNC:987 and HGNC:986)

24. acyl-CoA dehydrogenase (isobutyryl-CoA), mitochondrial, EC 1.3.8, 1.3.99.3
   FAD + isobutyryl-CoA(4-) => methacrylyl-CoA + FADH2(2-)  (mitochondrion)
   Genes: HGNC:87 or HGNC:89

25. 3-hydroxyacyl-CoA dehydratase (3-hydroxyisobutyryl-CoA) (mitochondria), EC 4.2.1.17
   methacrylyl-CoA + water <=> 3-hydroxy-2-methylpropanoyl-CoA  (mitochondrion)
   Genes: HGNC:3151 or (HGNC:4801 and HGNC:4803)

26. 3-hydroxyisobutyryl-CoA hydrolase, mitochondrial, EC 3.1.2.4
   3-hydroxy-2-methylpropanoyl-CoA + water => 3-hydroxy-2-isobutyrate + coenzyme A(4-) + proton  (mitochondrion)

27. (S)-3-Hydroxyisobutyryl-CoA hydro-lyase Valine, leucine and isoleucine degradation EC:4.2.1.17
   methacrylyl-CoA + water => 3-hydroxy-2-methylpropanoyl-CoA(4-)  (mitochondrion)
   Genes: HGNC:3151 and HGNC:3247 and HGNC:4801

28. 2-Methylpropanoyl-CoA:oxygen 2,3-oxidoreductase Valine, leucine and isoleucine degradation EC:1.3.99.2
   isobutyryl-CoA(4-) + coenzyme Q10 => methacrylyl-CoA + ubiquinol-10  (mitochondrion)
   Genes: HGNC:90

29. leucine transaminase, mitochondrial, EC 2.6.1.42, 2.6.1.6, 2.6.1.67
   2-oxoglutarate(2-) + L-leucine <=> 4-methyl-2-oxopentanoate + L-glutamate(1-)  (mitochondrion)
   Genes: HGNC:977

30. methylmalonyl-CoA mutase, EC 5.4.99.2
   (R)-methylmalonyl-CoA(5-) <=> succinyl-CoA(5-)  (mitochondrion)
   Genes: HGNC:7526

31. 3-oxoacid CoA-transferase, EC 2.8.3.5
   acetoacetate + succinyl-CoA(5-) => acetoacetyl-CoA(4-) + succinate(2-)  (mitochondrion)
   Genes: HGNC:18606 or HGNC:8527

32. L-threonine deaminase, EC 4.3.1.19
   L-threonine => 2-oxobutanoate + ammonium  (cytoplasm)
   Genes: HGNC:10691 or HGNC:30404

Subsystem: Valine, leucine, and isoleucine metabolism